1127122.3 (emmamglass/PATHGENN): Peptidoglycan biosynthesis
Organism: Helicobacter pylori XZ274
6 reactions and 7 genes.
The model file names no subsystems; reactions are grouped by the subsystem or pathway that their identifiers have in BiGG, VMH, KEGG or MetaCyc, so a group may be only a fragment of its pathway.
The model names genes by KEGG entries, such as hmo:HM1_1592. These are probably homologs, not this organism's own genes.

1. Udp-N-Acetylmuramoyl-L-Alanyl-D-Glutamyl-L-Lysine:Alanyl-D-Alanine Ligase (Adp-Forming), EC 6.3.2.10
   UDP-N-acetylmuramoyl-L-alanyl-D-glutamyl-L-lysine + ATP + Ala-Ala ⇌ UDP-N-acetylmuramoyl-L-alanyl-D-glutamyl-L-lysyl-D-alanyl-D-alanine + ADP + Phosphate + H+  (cytosol)
   Genes: hmo:HM1_1592 or hey:MWE_0754 or kim:G3T16_04170

2. Undecaprenyl-diphosphate phosphohydrolase, EC 3.6.1.27
   Bactoprenyl diphosphate + H2O → Phosphate + 2 H+ + Undecaprenylphosphate  (cytosol)
   Genes: hey:MWE_0588 or hcm:HCD_02085

3. Udpmurac(Oyl-L-Ala-D-Gamma-Glu-L-Lys-D-Ala-D-Ala):Undecaprenyl-Phosphate Phospho-N-Acetylmuramoyl-Pentapeptide-Transferase, EC 2.7.8.13
   UDPMurAc(oyl-L-Ala-D-gamma-Glu-L-Lys-D-Ala-D-Ala) + Undecaprenylphosphate ⇌ MurAc(oyl-L-Ala-D-gamma-Glu-L-Lys-D-Ala-D-Ala)-diphospho- undecaprenol + UMP  (cytosol)
   Genes: hey:MWE_1031

4. Udp-N-Acetylmuramoyl-L-Alanyl-Gamma-D-Glutamyl-Meso-2,6-Diaminopimeloyl-D-Alanyl-D-Alanine:Undecaprenyl-Phosphate Phospho-N-Acetylmuramoyl-Pentapeptide-Transferase, EC 2.7.8.13
   Undecaprenylphosphate + UDP-N-acetylmuramoyl-L-alanyl-D-glutamyl-6-carboxy-L-lysyl-D-alanyl- D-alanine ⇌ UMP + Undecaprenyl-diphospho-N-acetylmuramoyl-L-alanyl-D-glutamyl-meso-2-6-diaminopimeloyl-D-alanyl-D-alanine  (cytosol)
   Genes: hey:MWE_1031

5. Udp-N-Acetyl-D-Glucosamine:Undecaprenyl-Diphospho-N-Acetylmuramoyl-L-Alanyl-Gamma-D-Glutamyl-Meso-2,6-Diaminopimeloyl-D-Alanyl-D-Alanine 4-Beta-N-Acetylglucosaminlytransferase, EC 2.4.1.227
   Undecaprenyl-diphospho-N-acetylmuramoyl-L-alanyl-D-glutamyl-meso-2-6-diaminopimeloyl-D-alanyl-D-alanine + UDP-N-acetylglucosamine ⇌ Undecaprenyl-diphospho-N-acetylmuramoyl--N-acetylglucosamine-L-ala-D-glu-meso-2-6-diaminopimeloyl-D-ala-D-ala + UDP  (cytosol)
   Genes: hey:MWE_1343

6. Udp-N-Acetyl-D-Glucosamine:N-Acetyl-Alpha-D-Muramyl(Oyl-L-Ala-Gamma-D-Glu-L-Lys-D-Ala-D-Ala)-Diphosphoundecaprenol 4-Beta-N-Acetylglucosaminlytransferase, EC 2.4.1.227
   MurAc(oyl-L-Ala-D-gamma-Glu-L-Lys-D-Ala-D-Ala)-diphospho- undecaprenol + UDP-N-acetylglucosamine ⇌ Undecaprenyl-diphospho-N-acetylmuramoyl-(N-acetylglucosamine)-L-alanyl-gamma-D-glutamyl-L-lysyl-D-alanyl-D-alanine + UDP  (cytosol)
   Genes: hey:MWE_1343